Reduced_model_CF_ZeLa_P8_Bio146 (LewisLabUCSD/iCHO3K): TETRAHYDROBIOPTERIN METABOLISM
Organism: an organism or community that the file does not name
14 reactions and 6 genes.

- H+ + NADH + 6,7-dihydrobiopterin → NAD+ + tetrahydrobiopterin in the cytosol. 6,7-dihydropteridine reductase (EC 1.5.1.34), encoded by Qdpr.
- H+ + NADPH + 6,7-dihydrobiopterin ⇌ NADP+ + tetrahydrobiopterin in the cytosol. NADPH:6,7-dihydropteridine oxidoreductase Folate biosynthesis EC:1.5.1.34, encoded by Qdpr.
- h2o + gtp c10h12n5o14p3 → H+ + formate + 2-amino-4-hydroxy-6-(erythro-1,2,3-trihydroxypropyl)dihydropteridine triphosphate in the cytosol. GTP cyclohydrolase I (EC 3.5.4.16), encoded by Gch1.
- 2-amino-4-hydroxy-6-(erythro-1,2,3-trihydroxypropyl)dihydropteridine triphosphate → inorganic triphosphate + 6-pyruvoyl-5,6,7,8-tetrahydropterin in the cytosol. 6-pyruvoyltetrahydropterin synthase (EC 4.2.3.12), encoded by Pts.
- 2 H+ + 2 NADPH + 6-pyruvoyl-5,6,7,8-tetrahydropterin → 2 NADP+ + tetrahydrobiopterin in the cytosol. sepiapterin reductase (EC 1.1.1.153), encoded by Spr.
- H+ + NADPH + 6-pyruvoyl-5,6,7,8-tetrahydropterin → NADP+ + 6-lactoyl-5,6,7,8-tetrahydropterin in the cytosol. 6-Lactoyl-5,6,7,8-tetrahydropterin:NADP+ 2-oxidoreductase (EC 1.1.1.153, 1.1.1.220), encoded by Spr.
- H+ + NADPH + 6-lactoyl-5,6,7,8-tetrahydropterin → NADP+ + tetrahydrobiopterin in the cytosol. L-Tryptophan,tetrahydrobiopterin:oxygen oxidoreductase (5-hydroxylating) Tryptophan metabolism EC:1.14.16.4 (EC 1.1.1.153), encoded by Spr.
- 4 H+ + h2o + 2-amino-4-hydroxy-6-(erythro-1,2,3-trihydroxypropyl)dihydropteridine triphosphate ⇌ 2,5-diamino-6-(5-triphosphoryl-3,4-trihydroxy-2-oxopentyl)- amino-4-oxopyrimidine in the cytosol. 2-Amino-4-hydroxy-6-(erythro-1,2,3-trihydroxypropyl) dihydropteridine triphosphate 7,8-8,9-dihydrolase Folate biosynthesis EC:3.5.4.16, encoded by Gch1.
- 2,5-diaminopyrimidine nucleoside triphosphate ⇌ 2,5-diamino-6-(5-triphosphoryl-3,4-trihydroxy-2-oxopentyl)- amino-4-oxopyrimidine in the cytosol. 2,5-diaminopyrimidine nucleoside triphosphate mutase EC:3.5.4.16, encoded by Gch1.
- h2o + gtp c10h12n5o14p3 → H+ + formate + 7,8-dihydroneopterin 3'-triphosphate(4-) in the nucleus. GTP cyclohydrolase I, nuclear (EC 3.5.4.16), encoded by Gch1.
- 7,8-dihydroneopterin 3'-triphosphate(4-) → triphosphate(4-) + 6-pyruvoyl-5,6,7,8-tetrahydropterin in the nucleus. 6-pyruvoyltetrahydropterin synthase, nuclear (EC 4.2.3.12), encoded by Pts.
- 2 H+ + 2 nadph(-4) + 6-pyruvoyl-5,6,7,8-tetrahydropterin → 2 nadp(-3) + tetrahydrobiopterin in the nucleus. sepiapterin reductase, nuclear (EC 1.1.1.153), encoded by Spr.
- tetrahydrobiopterin-4a-carbinolamine ⇌ h2o + 7,8-dihydrobiopterin in the cytosol. RE0830, encoded by Pcbd1 or Pcbd2.
- 4 H+ + h2o + gtp c10h12n5o14p3 → formamidopyrimidine nucleoside triphosphate in the cytosol. GTP 7,8-8,9-dihydrolase (EC 3.5.4.16), encoded by Gch1.